Pathway: Glyoxylate and dicarboxylate metabolism - Psychrobacter sp. SC65A.3
KEGG pathway psye00630
Organism: Psychrobacter sp. SC65A.3 (Prokaryotes > Bacteria > other Gammaproteobacteria > Psychrobacter)
Projected from a reference pathway through KEGG orthologs, so not all of it need apply to this organism.
Only part of this genome's gene assignments is listed here.
Class: Metabolism > Carbohydrate metabolism

## Reactions
  Hydrogen peroxide => Oxygen. 2 Hydrogen peroxide <=> Oxygen + 2 H2O (R00009, EC 1.11.1.6). Catalysed by catalase: katA (SC65A3_00526).
  Glycine => Ammonia. Glycine + Tetrahydrofolate + NAD+ <=> 5,10-Methylenetetrahydrofolate + Ammonia + CO2 + NADH + H+ (R01221, EC 1.4.1.27). Catalysed by glycine cleavage system T protein (aminomethyltransferase): gcvT (SC65A3_01713).
  Acetate => Acetyl-CoA. ATP + Acetate + CoA <=> AMP + Diphosphate + Acetyl-CoA (R00235, EC 6.2.1.1). Catalysed by acetyl-CoA synthetase: acsA_2 (SC65A3_01681), acs (SC65A3_02348).
  N-Formylderivatives => Formate. 10-Formyltetrahydrofolate + H2O <=> Formate + Tetrahydrofolate (R00944, EC 3.5.1.10). Catalysed by formyltetrahydrofolate deformylase: purU (SC65A3_00538).
